Genome-scale model of Yarrowia lipolytica W29 (yhong075-sketch/iyali26_gem): One carbon pool by folate
Organism: Yarrowia lipolytica
14 reactions and 10 genes.

1. methylenetetrahydrofolate dehydrogenase (NAD), EC 1.5.1.15
   NAD + 5,10-methylenetetrahydrofolate => H+_p+1 + NADH + 5,10-methenyl-THF  (cytoplasm)
   Genes: YALI1_B15928g
   Rhea 22812, 22813; KEGG R01220; MetaNetX MNXR188456

2. 5,10-methylenetetrahydrofolate reductase (NADPH), EC 1.5.1.20
   H+_p+1 + NADPH + 5,10-methylenetetrahydrofolate => NADP(+)_C21H28N7O17P3 + 5-methyltetrahydrofolate  (cytoplasm)
   Genes: YALI1_B19021g or COBRAProtein60

3. methylenetetrahydrofolate dehydrogenase (NADP), EC 1.5.1.5, 3.5.4.9, 6.3.4.3
   NADP(+)_C21H28N7O17P3 + 5,10-methylenetetrahydrofolate <=> NADPH + 5,10-methenyl-THF + 2 H+_p+1  (cytoplasm)
   Genes: COBRAProtein347 or YALI1_F38386g
   Rhea 22812, 22813; KEGG R01220; MetaNetX MNXR188456

4. 5-formethyltetrahydrofolate cyclo-ligase, EC 6.3.3.2
   ATP + 5-formyltetrahydrofolic acid + H+_p+1 => phosphate + ADP + 5,10-methenyl-THF  (cytoplasm)
   Genes: YALI1_D01489g
   Rhea 10488, 10489; KEGG R02301; MetaNetX MNXR153621

5. methenyltetrahydrofolate cyclohydrolase, EC 3.5.4.9, 1.5.1.5, 6.3.4.3
   H2O + 5,10-methenyl-THF <=> H+_p+1 + 10-formyl-THF  (cytoplasm)
   Genes: COBRAProtein347 or YALI1_F38386g
   MetaNetX MNXR180529

6. dihydrofolate:NADP+ oxidoreductase, EC 1.5.1.3
   NADP(+)_C21H28N7O17P3 + dihydrofolic acid + 5 H+_p+1 => NADPH + THF  (cytoplasm)
   Genes: YALI1_C17947g
   Rhea 31103, 31104; KEGG R02236; MetaNetX MNXR97400 Closed in the default model.

7. formate-tetrahydrofolate ligase, EC 6.3.4.3, 1.5.1.5, 3.5.4.9
   formate + ATP + THF => phosphate + ADP + 10-formyl-THF + 2 H+_p+1  (cytoplasm)
   Genes: COBRAProtein347 or YALI1_F38386g
   Rhea 20221, 20222; KEGG R00943; MetaNetX MNXR191099

8. empty, EC 2.1.2.2
   H2O + 5,10-methenyl-THF + 5-phospho-ribosyl-glycineamide => 5'-phosphoribosyl-N-formylglycineamide + THF  (cytoplasm)
   Genes: YALI1_D03865g

9. methylenetetrahydrofolate dehydrogenase (NADP), EC 1.5.1.5, 3.5.4.9, 6.3.4.3
   5,10-methylenetetrahydrofolate + NADP(+)_C21H28N7O17P3 <=> NADPH + 5,10-methenyl-THF + 2 H+_p+1  (mitochondria)
   Genes: COBRAProtein347 or YALI1_F38386g
   Rhea 22812, 22813; KEGG R01220; MetaNetX MNXR188456

10. methenyltetrahydrifikate cyclohydrolase, EC 3.5.4.9, 1.5.1.5, 6.3.4.3
   H2O + 5,10-methenyl-THF <=> H+_p+1 + 10-formyl-THF  (mitochondria)
   Genes: COBRAProtein347 or YALI1_F38386g
   Rhea 34767, 34768; KEGG R02300; MetaNetX MNXR153595

11. dihydrofolate:NADP+ oxidoreductase, EC 1.5.1.3
   NADP(+)_C21H28N7O17P3 + dihydrofolic acid + 5 H+_p+1 => THF + NADPH  (mitochondria)
   Genes: YALI1_C17947g
   Rhea 31103, 31104; KEGG R02236; MetaNetX MNXR97400 Closed in the default model.

12. formate-tetrahydrofolate ligase, EC 6.3.4.3, 1.5.1.5, 3.5.4.9
   ATP + THF + formate => phosphate + ADP + 10-formyl-THF + 2 H+_p+1  (mitochondria)
   Genes: COBRAProtein347 or YALI1_F38386g
   Rhea 20221, 20222; KEGG R00943; MetaNetX MNXR191099

13. methionyl-tRNA formyltransferase, EC 2.1.2.9
   10-formyl-THF + Met-tRNA(Met) => H+_p+1 + THF + fMet-tRNA(fMet)  (mitochondria)
   Genes: YALI1_F10110g
   MetaNetX MNXR153587

14. tetrahydrofolate aminomethyltransferase, EC 2.1.2.10
   H2O + 5,10-methenyl-THF => H+_p+1 + 5-formyltetrahydrofolic acid  (mitochondria)
   Genes: YALI1_F04082g
   Rhea 34767, 34768; KEGG R02300; MetaNetX MNXR153595